EMBL GEMs Sneathia sanguinegens CCUG41628, a genome-scale metabolic model of Sneathia sanguinegens CCUG41628: subsystems with one or two reactions
The model file names no subsystems; reactions are grouped by the subsystem or pathway that their identifiers have in BiGG, VMH, KEGG or MetaCyc, so a group may be only a fragment of its pathway.

Aromatic Compounds Degradation, B Ketoadipate pathway
- Succinyl-CoA + 3-Oxoadipate => 3-Oxoadipyl-CoA + Succinate in the cytosol. 3-oxoadipate CoA-transferase (EC 2.8.3.6), no gene assigned.

Benzoate degradation
- CoA + 3-Oxoadipyl-CoA => Acetyl-CoA + Succinyl-CoA in the cytosol. 3-oxoadipyl-CoA thiolase (EC 2.3.1.174), encoded by ABZU13_RS04865 [WP_066729076_1].

Lipids
- Acetyl-CoA + Decanoyl CoA <=> 3-Oxododecanoyl-CoA + CoA in the cytosol. Acetyl CoA C acyltransferase  decanoyl CoA (EC 2.3.1.16), no gene assigned.
- NAD+ + Decanoyl CoA <=> Trans-Dec-2-enoyl-CoA + H+ + NADH in the cytosol. Acyl CoA dehydrogenase  decanoyl CoA (EC 1.1.1, 1.3.99.3), no gene assigned.

Nucleotide Metabolism
- AMP + Inorganic triphosphate <=> ADP + Diphosphate in the cytosol. Adenylate kinase (Inorganic triphosphate) (EC 2.7.4.3), encoded by ABZU13_RS00650 [WP_066728163_1].
- H+ + H2O + 5-Methylcytosine <=> Ammonium + Thymine in the cytosol. 5-Methylcytosine aminohydrolase (EC 3.5.4.1), no gene assigned.

Nucleotides
- DAMP + DATP <=> 2 DADP in the cytosol. Adenylate kinase (d form), encoded by ABZU13_RS00650 [WP_066728163_1].

IMP Biosynthesis
- 5-amino-1-(5-phospho-D-ribosyl)imidazole + CO2 <=> 5-amino-1-(5-phospho-D-ribosyl)imidazole-4-carboxylate + H+ in the cytosol. Phosphoribosylaminoimidazole carboxylase (EC 4.1.1.21), no gene assigned.

Sulfur metabolism
- Adenosine 5'-phosphosulfate + Reduced thioredoxin => AMP + 2 H+ + Sulfite + Oxidized thioredoxin in the cytosol. Adenosine 5'-phosphosulfate reductase; (EC 1.8.4.10), no gene assigned.

Glycine, serine and threonine metabolism
- Betaine aldehyde + H2O + NAD+ => Glycine betaine + 2 H+ + NADH in the cytosol. Betaine-aldehyde dehydrogenase (EC 1.2.1.8), encoded by WP_066729355.1.

Starch and sucrose metabolism
- ATP + H2O + Cellobiose => ADP + D-Glucose 6-phosphate + D-Glucose + H+ in the cytosol. Beta-glucoside kinase, encoded by ABZU13_RS00980 [WP_066728277_1].
- H2O + Maltose => 2 D-Glucose in the cytosol. Alpha glucosidase (EC 3.2.1.20), encoded by WP_066729194.1.

Oxidative Phosphorylation
- ATP [cytosol] + H2O [cytosol] + Calcium [extracellular space] => ADP [cytosol] + Calcium [cytosol] + H+ [cytosol] + Phosphate [cytosol]. Calcium transport via ABC system (EC 3.6.3.8), encoded by WP_066728774.1.
- H+ + NADPH + Oxidized thioredoxin => NADP+ + Reduced thioredoxin in the cytosol. Thioredoxin reductase (NADPH) (EC 1.8.1.9), encoded by ABZU13_RS02315 [WP_066728379_1].

Nitrogen metabolism
- ATP + CO2 + Ammonium <=> ADP + Carbamoyl phosphate + 2 H+ in the cytosol. Carbamate kinase (EC 2.7.2.2), encoded by arcC [WP_066730038_1].

Cellulose Metabolism
- 2 H2O + Cellulose (n=6 repeating units) => 3 Cellobiose in the cytosol. Celluase, no gene assigned.

Other Amino Acid Metabolism
- Choline + NAD+ => Betaine aldehyde + H+ + NADH in the cytosol. Choline dehydrogenase (EC 1.1.1.1), encoded by adhE [WP_083497848_1].

Secondary transporters
- H+ [extracellular space] + Chorismate [extracellular space] <=> Chorismate [cytosol] + H+ [cytosol]. Chorismate transport inout via proton symport, no gene assigned.

Purine metabolism
- ATP + Deoxyadenosine => ADP + DAMP + H+ in the cytosol. Deoxyadenosine kinase (EC 2.7.1.76), encoded by ABZU13_RS02900 [WP_066729916_1].

Polyprenyl Metabolism
- Farnesyl diphosphate + 7 Isopentenyl diphosphate => 7 Diphosphate + All trans Decaprenyl diphosphate in the cytosol. Decaprenyl synthase (EC 2.5.1.91), encoded by WP_066728737.1.
- Isopentenyl diphosphate + All trans Decaprenyl diphosphate => Diphosphate + Undecaprenyl diphosphate in the cytosol. Undecaprenyl-diphosphate synthase, encoded by WP_066728737.1.

Fatty Acid Metabolism
- ATP + 9 CoA + 7 FAD + 8 H2O + 8 NAD+ + Octadecenoate (n-C18:1) => 9 Acetyl-CoA + AMP + 7 FADH2 + 8 H+ + 8 NADH + Diphosphate in the cytosol. FAO10, no gene assigned.

Glutamate metabolism
- ATP + L-Glutamate + Ammonium => ADP + L-Glutamine + H+ + Phosphate in the cytosol. Glutamine synthetase (EC 6.3.1.2), no gene assigned.

Glyoxylate Metabolism
- ATP + (R)-Glycerate => 3-Phospho-D-glycerate + ADP + H+ in the cytosol. Glycerate kinase (EC 2.7.1.31), encoded by WP_066728390.1.

Methylglyoxal Metabolism
- H2O + (R)-S-Lactoylglutathione => Reduced glutathione + H+ + D-Lactate in the cytosol. Hydroxyacylglutathione hydrolase (EC 3.1.2.6), encoded by ABZU13_RS03705 [WP_066729469_1].
- Dihydroxyacetone phosphate => Methylglyoxal + Phosphate in the cytosol. Methylglyoxal synthase (EC 4.2.3.3), spontaneous (no gene).

Calvin cycle/Pentose phosphate pathway
- (R)-S-Lactoylglutathione <=> Reduced glutathione + Methylglyoxal in the cytosol. Glyoxalase I; Ni-dependent (EC 4.4.1.5), no gene assigned.

Butanoate metabolism
- CO2 + H2O <=> H+ + Bicarbonate in the cytosol. HCO3 equilibration reaction (EC 4.2.1.1), spontaneous (no gene).

Glycine, serine, alanine, and threonine metabolism
- L-Homoserine + NAD+ <=> L-Aspartate 4-semialdehyde + H+ + NADH in the cytosol. HSDx (EC 1.1.1.3), no gene assigned.

1 2 Propanediol Catabolism
- CoA + NAD+ + Propanal <=> H+ + NADH + Propanoyl-CoA in the cytosol. Methylmalonate-semialdehyde dehydrogenase (propanol) (EC 1.2.1.87), no gene assigned.

Mannitol Metabolism
- NAD+ + D-Mannitol => D-Fructose + H+ + NADH in the cytosol. Mannitol dehydrogenase (fructose) (EC 1.1.1.67), no gene assigned.
- NAD+ + D-Mannitol <=> H+ + D-Mannose + NADH in the cytosol. Mannitol dehydrogenase (EC 1.1.1.255), no gene assigned.

Vitamins and Cofactor Biosynthesis
- FADH2 + H+ + 5,10-Methylenetetrahydrofolate => 5-Methyltetrahydrofolate + FAD in the cytosol. 5,10-methylenetetrahydrofolate reductase (FADH2) (EC 1.7.99.5), no gene assigned.
- D-4'-Phosphopantothenate + CTP + L-Cysteine => N-((R)-4-Phosphopantothenoyl)-L-cysteine + CDP + H+ + Phosphate in the cytosol. Phosphopantothenate-cysteine ligase (EC 6.3.2.5), encoded by coaBC [WP_066729104_1].

NAD Metabolism
- Phosphate + N Ribosylnicotinamide C11H15N2O5 <=> H+ + Nicotinamide + Alpha-D-Ribose 1-phosphate in the cytosol. Purine nucleoside phosphorylase (EC 2.4.2.1), encoded by WP_066728201.1.
- H+ + Nicotinamide + 5-Phospho-alpha-D-ribose 1-diphosphate => NMN + Diphosphate in the cytosol. NMN synthetase (EC 2.4.2.12), encoded by WP_066729655.1.

Biomass and maintenance functions
- ATP + H2O => ADP + H+ + Phosphate in the cytosol. Nucleoside-triphosphatase (ATP) (EC 3.6.4.9), encoded by WP_066728342.1 or ftsH [WP_066730049_1] or WP_083497849.1.
- ATP + H2O => ADP + H+ + Phosphate in the cytosol. ATP maintenance requirement (EC 3.6.1.15, 3.6.1.3, 3.6.1.5), spontaneous (no gene).

Nitrite metabolism
- Nitrate + Reduced thioredoxin => H2O + Nitrite + Oxidized thioredoxin in the cytosol. NTRARz, encoded by ahpC [WP_066728957_1].

Amino Acid Metabolism
- Glyceraldehyde 3-phosphate + L-Glutamine + Alpha-D-Ribose 5-phosphate => L-Glutamate + H+ + 3 H2O + Phosphate + Pyridoxal 5'-phosphate in the cytosol. Pyridoxal-5-phosphate synthase, encoded by pdxS [WP_066728247_1] and pdxT [WP_066728249_1].
- N2-Acetyl-L-ornithine + L-Glutamate <=> N-Acetyl-L-glutamate + Ornithine in the cytosol. Ornithine transacetylase (EC 2.3.1.35), encoded by WP_066728323.1.

Glycolysis
- CoA + FMN + H+ + Pyruvate => Acetyl-CoA + CO2 + Reduced FMN in the cytosol. PDH2, no gene assigned.

Central Metabolism
- CoA + Pyruvate + Ferredoxin (oxidized form 4:2) => Acetyl-CoA + CO2 + H+ + Ferredoxin (reduced form 4:2) in the cytosol. Pyruvate synthase, no gene assigned.

Histidine metabolism
- ATP + Alpha-D-Ribose 5-phosphate <=> AMP + H+ + 5-Phospho-alpha-D-ribose 1-diphosphate in the cytosol. Phosphoribosylpyrophosphate synthetase (EC 2.7.6.1), encoded by WP_066728428.1.

Starch metabolism
- 399 H2O + Pullulan (n=1200 repeat units, alpha-1,4 and alph-1,6 bounds) => 400 Maltotriose in the extracellular space. Pullulane hydrolysis by alpha-1,6 pullulanase and ?, encoded by pulA [WP_066728869_1].

Pentose and glucuronate interconversions
- H+ [extracellular space] + Ribitol [extracellular space] => H+ [cytosol] + Ribitol [cytosol]. Ribitol transport in via proton symporter, no gene assigned.
- NAD+ + Ribitol <=> H+ + NADH + D-Ribulose in the cytosol. Ribitol dehydrogenase (EC 1.1.1.56), no gene assigned.

Carbohydrates and related molecules
- H+ + L-tartrate => CO2 + (R)-Glycerate in the cytosol. Tartrate decarboxylase (EC 4.1.1.73), no gene assigned.

Cofactor and Prosthetic Group Metabolism
- Hydrogen peroxide + Reduced thioredoxin => 2 H2O + Oxidized thioredoxin in the cytosol. Hydrogen peroxide reductase (thioredoxin) (EC 1.11.1.16), encoded by trxA [WP_066729200_1] and WP_066730099.1.

ATP-driven transport
- ATP [cytosol] + H2O [cytosol] + L-Threonine [extracellular space] => ADP [cytosol] + H+ [cytosol] + Phosphate [cytosol] + L-Threonine [cytosol]. L-threonine transport via ABC system, encoded by ABZU13_RS01025 [WP_066728294_1] and ABZU13_RS01030 [WP_066728297_1] and WP_066728299.1 and WP_066728304.1 and ABZU13_RS01045 [WP_066728307_1].

Valine, leucine, and isoleucine metabolism
- L-Threonine => 2-Oxobutanoate + Ammonium in the cytosol. L-threonine deaminase (EC 4.3.1.19), encoded by ABZU13_RS06275 [WP_066729993_1] or WP_066730033.1.

Tryptophan metabolism
- 2-Oxoglutarate + L-Tryptophan <=> L-Glutamate + Indolepyruvate in the cytosol. Tryptophan transaminase (EC 2.6.1.27), encoded by ABZU13_RS00515 [WP_066728098_1].

Aromatic Compounds Degradation, Toluene Pathway
- H+ + NADH + O2 + Toluene => H2O + NAD+ + Benzyl alcohol in the cytosol. Toluene monooxygenase  pWW0 (EC 1.14.13, 1.14.13.), no gene assigned.